Aflatoxin biosynthesis in Listeria monocytogenes FSL R2-561
Subsystem of Path2Models BMID000000142416, a genome-scale metabolic model of Listeria monocytogenes FSL R2-561. It holds 1 reaction and 4 genes.
The model assigns no subsystems; reactions are grouped by the KEGG pathway of their KEGG reaction, so a group may be only a fragment of its pathway. Arrows are two-way because the pipeline did not curate directions.

reaction | equation | compartment | EC | gene rule | PMID
Acetyl-CoA:carbon-dioxide ligase (ADP-forming) | H(+) + malonyl-CoA(5-) + ADP + phosphate ⇌ acetyl-CoA(4-) + ATP + bicarbonate | intracellular | 6.4.1.2 | LMKG_00634 or LMKG_00635 or LMKG_00861 or LMKG_00862 | -